Transporters pathway in an organism or community that the file does not name (part 8 of 9)
Subsystem of model_Cauris2020 (icakin/Candidas), a genome-scale metabolic model of an organism or community that the file does not name. It holds 1035 reactions.

- C01262_beta-Alanyl-N(pi)-methyl-L-histidine [extracellular] -> C01262_beta-Alanyl-N(pi)-methyl-L-histidine [cytoplasmic]. 1.0 beta-Alanyl-N(pi)-methyl-L-histidine (extr) => 1.0 beta-Alanyl-N(pi)-methyl-L-histidine (cyto), no gene assigned.
- C01262_beta-Alanyl-N(pi)-methyl-L-histidine [cytoplasmic] -> C01262_beta-Alanyl-N(pi)-methyl-L-histidine [extracellular]. 1.0 beta-Alanyl-N(pi)-methyl-L-histidine (cyto) => 1.0 beta-Alanyl-N(pi)-methyl-L-histidine (extr), no gene assigned.
- C00002_ATP [cytoplasmic] + C11455_4,4-Dimethyl-5alpha-cholesta-8,14,24-trien-3beta-ol [cytoplasmic] + C00001 [cytoplasmic] -> C00008_ADP [cytoplasmic] + C00009_Orthophosphate [cytoplasmic] + C11455_4,4-Dimethyl-5alpha-cholesta-8,14,24-trien-3beta-ol [extracellular]. 1.0 H2O (cyto) + 1.0 4,4-Dimethyl-5alpha-cholesta-8,14,24-trien-3beta-ol (cyto) + 1.0 ATP (cyto) => 1.0 4,4-Dimethyl-5alpha-cholesta-8,14,24-trien-3beta-ol (extr) + 1.0 ADP (cyto) + 1.0 Orthophosphate (cyto), no gene assigned.
- C00002_ATP [cytoplasmic] + C11455_4,4-Dimethyl-5alpha-cholesta-8,14,24-trien-3beta-ol [extracellular] + C00001 [cytoplasmic] -> C00008_ADP [cytoplasmic] + C11455_4,4-Dimethyl-5alpha-cholesta-8,14,24-trien-3beta-ol [cytoplasmic] + C00009_Orthophosphate [cytoplasmic]. 1.0 H2O (cyto) + 1.0 ATP (cyto) + 1.0 4,4-Dimethyl-5alpha-cholesta-8,14,24-trien-3beta-ol (extr) => 1.0 4,4-Dimethyl-5alpha-cholesta-8,14,24-trien-3beta-ol (cyto) + 1.0 ADP (cyto) + 1.0 Orthophosphate (cyto), no gene assigned.
- C00001 [cytoplasmic] <-> C00001 [peroxisome]. H2O (cyto) <=> H2O (pero), no gene assigned.
- C00002_ATP [cytoplasmic] + C18870_Selenodiglutathione [cytoplasmic] + C00001 [cytoplasmic] -> C00008_ADP [cytoplasmic] + C00009_Orthophosphate [cytoplasmic] + C18870_Selenodiglutathione [extracellular]. 1.0 H2O (cyto) + 1.0 ATP (cyto) + 1.0 Selenodiglutathione (cyto) => 1.0 Selenodiglutathione (extr) + 1.0 ADP (cyto) + 1.0 Orthophosphate (cyto), no gene assigned.
- C00002_ATP [cytoplasmic] + C18870_Selenodiglutathione [extracellular] + C00001 [cytoplasmic] -> C00008_ADP [cytoplasmic] + C00009_Orthophosphate [cytoplasmic] + C18870_Selenodiglutathione [cytoplasmic]. 1.0 H2O (cyto) + 1.0 ATP (cyto) + 1.0 Selenodiglutathione (extr) => 1.0 ADP (cyto) + 1.0 Selenodiglutathione (cyto) + 1.0 Orthophosphate (cyto), no gene assigned.
- C00001 [extracellular] <-> C00001 [cytoplasmic]. H2O (extr) <=> H2O (cyto), no gene assigned.
- C00002_ATP [cytoplasmic] + C00051_Glutathione [extracellular] + C00001 [cytoplasmic] -> C00008_ADP [cytoplasmic] + C00051_Glutathione [cytoplasmic] + C00009_Orthophosphate [cytoplasmic]. 1.0 H2O (cyto) + 1.0 ATP (cyto) + 1.0 Glutathione (extr) => 1.0 Glutathione (cyto) + 1.0 ADP (cyto) + 1.0 Orthophosphate (cyto), no gene assigned.
- C00002_ATP [cytoplasmic] + C00051_Glutathione [cytoplasmic] + C00001 [cytoplasmic] -> C00008_ADP [cytoplasmic] + C00051_Glutathione [extracellular] + C00009_Orthophosphate [cytoplasmic]. 1.0 H2O (cyto) + 1.0 Glutathione (cyto) + 1.0 ATP (cyto) => 1.0 ADP (cyto) + 1.0 Orthophosphate (cyto) + 1.0 Glutathione (extr), no gene assigned.
- C00051_Glutathione [extracellular] -> C00051_Glutathione [cytoplasmic]. 1.0 Glutathione (extr) => 1.0 Glutathione (cyto), no gene assigned.
- C15783_5-Dehydroavenasterol [extracellular] + C00002_ATP [cytoplasmic] + C00001 [cytoplasmic] -> C00008_ADP [cytoplasmic] + C15783_5-Dehydroavenasterol [cytoplasmic] + C00009_Orthophosphate [cytoplasmic]. 1.0 H2O (cyto) + 1.0 5-Dehydroavenasterol (extr) + 1.0 ATP (cyto) => 1.0 5-Dehydroavenasterol (cyto) + 1.0 ADP (cyto) + 1.0 Orthophosphate (cyto), no gene assigned.
- C00002_ATP [cytoplasmic] + C15783_5-Dehydroavenasterol [cytoplasmic] + C00001 [cytoplasmic] -> C00008_ADP [cytoplasmic] + C15783_5-Dehydroavenasterol [extracellular] + C00009_Orthophosphate [cytoplasmic]. 1.0 5-Dehydroavenasterol (cyto) + 1.0 H2O (cyto) + 1.0 ATP (cyto) => 1.0 5-Dehydroavenasterol (extr) + 1.0 ADP (cyto) + 1.0 Orthophosphate (cyto), no gene assigned.
- C00002_ATP [cytoplasmic] + C04840_3beta-Hydroxy-4beta-methyl-5alpha-cholest-7-ene-4alpha-carboxylate [extracellular] + C00001 [cytoplasmic] -> C00008_ADP [cytoplasmic] + C04840_3beta-Hydroxy-4beta-methyl-5alpha-cholest-7-ene-4alpha-carboxylate [cytoplasmic] + C00009_Orthophosphate [cytoplasmic]. 1.0 H2O (cyto) + 1.0 ATP (cyto) + 1.0 3beta-Hydroxy-4beta-methyl-5alpha-cholest-7-ene-4alpha-carboxylate (extr) => 1.0 ADP (cyto) + 1.0 Orthophosphate (cyto) + 1.0 3beta-Hydroxy-4beta-methyl-5alpha-cholest-7-ene-4alpha-carboxylate (cyto), no gene assigned.
- C00002_ATP [cytoplasmic] + C04840_3beta-Hydroxy-4beta-methyl-5alpha-cholest-7-ene-4alpha-carboxylate [cytoplasmic] + C00001 [cytoplasmic] -> C00008_ADP [cytoplasmic] + C04840_3beta-Hydroxy-4beta-methyl-5alpha-cholest-7-ene-4alpha-carboxylate [extracellular] + C00009_Orthophosphate [cytoplasmic]. 1.0 H2O (cyto) + 1.0 ATP (cyto) + 1.0 3beta-Hydroxy-4beta-methyl-5alpha-cholest-7-ene-4alpha-carboxylate (cyto) => 1.0 3beta-Hydroxy-4beta-methyl-5alpha-cholest-7-ene-4alpha-carboxylate (extr) + 1.0 ADP (cyto) + 1.0 Orthophosphate (cyto), no gene assigned.
- C00575_3',5'-Cyclic AMP [cytoplasmic] + C00002_ATP [cytoplasmic] + C00001 [cytoplasmic] -> C00008_ADP [cytoplasmic] + C00575_3',5'-Cyclic AMP [extracellular] + C00009_Orthophosphate [cytoplasmic]. 1.0 H2O (cyto) + 1.0 3',5'-Cyclic AMP (cyto) + 1.0 ATP (cyto) => 1.0 3',5'-Cyclic AMP (extr) + 1.0 ADP (cyto) + 1.0 Orthophosphate (cyto), no gene assigned.
- C00002_ATP [cytoplasmic] + C04712_(7R)-7-(5-Carboxy-5-oxopentanoyl)aminocephalosporinate [cytoplasmic] + C00001 [cytoplasmic] -> C00008_ADP [cytoplasmic] + C00009_Orthophosphate [cytoplasmic] + C04712_(7R)-7-(5-Carboxy-5-oxopentanoyl)aminocephalosporinate [extracellular]. 1.0 H2O (cyto) + 1.0 ATP (cyto) + 1.0 (7R)-7-(5-Carboxy-5-oxopentanoyl)aminocephalosporinate (cyto) => 1.0 (7R)-7-(5-Carboxy-5-oxopentanoyl)aminocephalosporinate (extr) + 1.0 ADP (cyto) + 1.0 Orthophosphate (cyto), no gene assigned.
- C00002_ATP [cytoplasmic] + C04712_(7R)-7-(5-Carboxy-5-oxopentanoyl)aminocephalosporinate [extracellular] + C00001 [cytoplasmic] -> C00008_ADP [cytoplasmic] + C00009_Orthophosphate [cytoplasmic] + C04712_(7R)-7-(5-Carboxy-5-oxopentanoyl)aminocephalosporinate [cytoplasmic]. 1.0 H2O (cyto) + 1.0 (7R)-7-(5-Carboxy-5-oxopentanoyl)aminocephalosporinate (extr) + 1.0 ATP (cyto) => 1.0 ADP (cyto) + 1.0 Orthophosphate (cyto) + 1.0 (7R)-7-(5-Carboxy-5-oxopentanoyl)aminocephalosporinate (cyto), no gene assigned.
- C00080_H+ [extracellular] + C04712_(7R)-7-(5-Carboxy-5-oxopentanoyl)aminocephalosporinate [cytoplasmic] -> C00080_H+ [cytoplasmic] + C04712_(7R)-7-(5-Carboxy-5-oxopentanoyl)aminocephalosporinate [extracellular]. 1.0 (7R)-7-(5-Carboxy-5-oxopentanoyl)aminocephalosporinate (cyto) + 1.0 H+ (extr) => 1.0 (7R)-7-(5-Carboxy-5-oxopentanoyl)aminocephalosporinate (extr) + 1.0 H+ (cyto), no gene assigned.
- C01724_Lanosterol [extracellular] + C00002_ATP [cytoplasmic] + C00001 [cytoplasmic] -> C00008_ADP [cytoplasmic] + C01724_Lanosterol [cytoplasmic] + C00009_Orthophosphate [cytoplasmic]. 1.0 H2O (cyto) + 1.0 Lanosterol (extr) + 1.0 ATP (cyto) => 1.0 Lanosterol (cyto) + 1.0 ADP (cyto) + 1.0 Orthophosphate (cyto), no gene assigned.
- C01724_Lanosterol [cytoplasmic] + C00002_ATP [cytoplasmic] + C00001 [cytoplasmic] -> C00008_ADP [cytoplasmic] + C01724_Lanosterol [extracellular] + C00009_Orthophosphate [cytoplasmic]. 1.0 H2O (cyto) + 1.0 Lanosterol (cyto) + 1.0 ATP (cyto) => 1.0 Lanosterol (extr) + 1.0 ADP (cyto) + 1.0 Orthophosphate (cyto), no gene assigned.
- C00002_ATP [cytoplasmic] + C15808_4alpha-Methylzymosterol-4-carboxylate [cytoplasmic] + C00001 [cytoplasmic] -> C00008_ADP [cytoplasmic] + C00009_Orthophosphate [cytoplasmic] + C15808_4alpha-Methylzymosterol-4-carboxylate [extracellular]. 1.0 H2O (cyto) + 1.0 ATP (cyto) + 1.0 4alpha-Methylzymosterol-4-carboxylate (cyto) => 1.0 4alpha-Methylzymosterol-4-carboxylate (extr) + 1.0 ADP (cyto) + 1.0 Orthophosphate (cyto), no gene assigned.
- C00002_ATP [cytoplasmic] + C15808_4alpha-Methylzymosterol-4-carboxylate [extracellular] + C00001 [cytoplasmic] -> C00008_ADP [cytoplasmic] + C00009_Orthophosphate [cytoplasmic] + C15808_4alpha-Methylzymosterol-4-carboxylate [cytoplasmic]. 1.0 H2O (cyto) + 1.0 ATP (cyto) + 1.0 4alpha-Methylzymosterol-4-carboxylate (extr) => 1.0 4alpha-Methylzymosterol-4-carboxylate (cyto) + 1.0 ADP (cyto) + 1.0 Orthophosphate (cyto), no gene assigned.
- C00002_ATP [cytoplasmic] + C00669_gamma-L-Glutamyl-L-cysteine [cytoplasmic] + C00001 [cytoplasmic] -> C00008_ADP [cytoplasmic] + C00009_Orthophosphate [cytoplasmic] + C00669_gamma-L-Glutamyl-L-cysteine [extracellular]. 1.0 H2O (cyto) + 1.0 gamma-L-Glutamyl-L-cysteine (cyto) + 1.0 ATP (cyto) => 1.0 gamma-L-Glutamyl-L-cysteine (extr) + 1.0 ADP (cyto) + 1.0 Orthophosphate (cyto), no gene assigned.
- C00669_gamma-L-Glutamyl-L-cysteine [extracellular] -> C00669_gamma-L-Glutamyl-L-cysteine [cytoplasmic]. 1.0 gamma-L-Glutamyl-L-cysteine (extr) => 1.0 gamma-L-Glutamyl-L-cysteine (cyto), no gene assigned.
- C00669_gamma-L-Glutamyl-L-cysteine [cytoplasmic] -> C00669_gamma-L-Glutamyl-L-cysteine [extracellular]. 1.0 gamma-L-Glutamyl-L-cysteine (cyto) => 1.0 gamma-L-Glutamyl-L-cysteine (extr), no gene assigned.
- C00055_CMP [mitochondria] -> C00055_CMP [extracellular]. CMP (mito) => CMP (extr), no gene assigned.
- C01674_Chitobiose [cytoplasmic] <-> C01674_Chitobiose [extracellular]. 1.0 Chitobiose (cyto) <=> 1.0 Chitobiose (extr), no gene assigned.
- C00469_Ethanol [extracellular] <-> C00469_Ethanol [cytoplasmic]. Ethanol (extr) <=> Ethanol (cyto), no gene assigned.
- C00469_Ethanol [cytoplasmic] <-> C00469_Ethanol [mitochondria]. Ethanol (Cyto) <=> Ethanol (Mito), no gene assigned.
- C04145_all-trans-Nonaprenyl diphosphate [mitochondria] <-> C04145_all-trans-Nonaprenyl diphosphate [cytoplasmic]. all-trans-nonaprenyl diphosphate (Mito) <=> all-trans-nonaprenyl diphosphate (Cyto), no gene assigned.
- C00704_O2.- [cytoplasmic] <-> C00704_O2.- [extracellular]. 1.0 O2.- (cyto) <=> 1.0 O2.- (extr), no gene assigned.
- C04217_all-trans-Pentaprenyl diphosphate [mitochondria] <-> C04217_all-trans-Pentaprenyl diphosphate [cytoplasmic]. all-trans-Pentaprenyl diphosphate (mito) <=> all-trans-Pentaprenyl diphosphate (cyto), no gene assigned.
- C00137_myo-Inositol [extracellular] -> C00137_myo-Inositol [cytoplasmic]. 1.0 myo-Inositol (extr) => 1.0 myo-Inositol (cyto), no gene assigned.
- C03722_Quinolinate [mitochondria] <-> C03722_Quinolinate [cytoplasmic]. Quinolinate (Mito) <=> Quinolinate (Cyto), no gene assigned.
- C00058_Formate [extracellular] <-> C00058_Formate [cytoplasmic]. Formate (extr) <=> Formate (cyto), no gene assigned.
- C01672_Cadaverine [extracellular] <-> C01672_Cadaverine [cytoplasmic]. Cadaverine (Extr) <=> Cadaverine (Cyto), no gene assigned.
- C01181_4-Trimethylammoniobutanoate [extracellular] -> C01181_4-Trimethylammoniobutanoate [cytoplasmic]. 1.0 4-Trimethylammoniobutanoate (extr) => 1.0 4-Trimethylammoniobutanoate (cyto), no gene assigned.
- C00392_Mannitol [extracellular] -> C00392_Mannitol [cytoplasmic]. 1.0 Mannitol (extr) => 1.0 Mannitol (cyto), no gene assigned.
- C00392_Mannitol [extracellular] <-> C00392_Mannitol [cytoplasmic]. 1.0 Mannitol (extr) <=> 1.0 Mannitol (cyto), no gene assigned.
- C00091_Succinyl-CoA [mitochondria] <-> C00091_Succinyl-CoA [cytoplasmic]. Succinyl-CoA (mito) <=> Succinyl-CoA (cyto), no gene assigned.
- C00369_Starch [extracellular] -> C00369_Starch [cytoplasmic]. Starch (extr) => Starch (cyto), no gene assigned.
- C00089_Sucrose [extracellular] -> C00089_Sucrose [cytoplasmic]. Sucrose (extr) => Sucrose (cyto), no gene assigned.
- C00279_D-Erythrose 4-phosphate [mitochondria] <-> C00279_D-Erythrose 4-phosphate [cytoplasmic]. D-Erythrose-4-phosphate (Mito) <=> D-Erythrose-4-phosphate (Cyto), no gene assigned.
- C00330_Deoxyguanosine [extracellular] -> C00330_Deoxyguanosine [cytoplasmic]. 1.0 Deoxyguanosine (extr) => 1.0 Deoxyguanosine (cyto), no gene assigned.
- C00212_Adenosine [extracellular] -> C00212_Adenosine [cytoplasmic]. 1.0 Adenosine (extr) => 1.0 Adenosine (cyto), no gene assigned.
- C05512_Deoxyinosine [extracellular] -> C05512_Deoxyinosine [cytoplasmic]. 1.0 Deoxyinosine (extr) => 1.0 Deoxyinosine (cyto), no gene assigned.
- C01127_4-Hydroxy-2-oxoglutarate [mitochondria] <-> C01127_4-Hydroxy-2-oxoglutarate [cytoplasmic]. 4-Hydroxy-2-oxoglutarate (Mito) <=> 4-Hydroxy-2-oxoglutarate (Cyto), no gene assigned.
- C00084_Acetaldehyde [mitochondria] <-> C00084_Acetaldehyde [cytoplasmic]. Acetaldehyde (Mito) <=> Acetaldehyde (Cyto), no gene assigned.
- C00010_CoA [extracellular] -> C00010_CoA [cytoplasmic]. 1.0 CoA (extr) => 1.0 CoA (cyto), no gene assigned.
- C00559_Deoxyadenosine [extracellular] -> C00559_Deoxyadenosine [cytoplasmic]. 1.0 Deoxyadenosine (extr) => 1.0 Deoxyadenosine (cyto), no gene assigned.
- C00027_Hydrogen peroxide [cytoplasmic] <-> C00027_Hydrogen peroxide [peroxisome]. Hydrogen peroxide (cyto) <=> Hydrogen peroxide (pero), no gene assigned.
- C12455_5-Aminopentanal [cytoplasmic] <-> C12455_5-Aminopentanal [extracellular]. 5-Aminopentanal (cyto) <=> 5-Aminopentanal (extr), no gene assigned.
- C01134_Pantetheine 4'-phosphate [mitochondria] <-> C01134_Pantetheine 4'-phosphate [cytoplasmic]. Pantetheine 4'-phosphate (Mito) <=> Pantetheine 4'-phosphate (Cyto), no gene assigned.
- C00014_Ammonia [extracellular] <-> C00014_Ammonia [cytoplasmic]. Ammonia (extr) <=> Ammonia (cyto), no gene assigned.
- C00258_D-Glycerate [extracellular] -> C00258_D-Glycerate [cytoplasmic]. 1.0 D-Glycerate (extr) => 1.0 D-Glycerate (cyto), no gene assigned.
- C00794_D-Sorbitol [extracellular] <-> C00794_D-Sorbitol [cytoplasmic]. 1.0 D-Sorbitol (extr) <=> 1.0 D-Sorbitol (cyto), no gene assigned.
- C00257_D-Gluconic acid [extracellular] -> C00257_D-Gluconic acid [cytoplasmic]. 1.0 D-Gluconic acid (extr) => 1.0 D-Gluconic acid (cyto), no gene assigned.
- C01762_Xanthosine [extracellular] -> C01762_Xanthosine [cytoplasmic]. 1.0 Xanthosine (extr) => 1.0 Xanthosine (cyto), no gene assigned.
- C00407_L-Isoleucine [mitochondria] <-> C00407_L-Isoleucine [cytoplasmic]. L-Isoleucine (Mito) <=> L-Isoleucine (Cyto), no gene assigned.
- C00003_NAD+ [extracellular] -> C00003_NAD+ [cytoplasmic]. 1.0 NAD+ (extr) => 1.0 NAD+ (cyto), no gene assigned.
- C00003_NAD+ [cytoplasmic] <-> C00003_NAD+ [peroxisome]. NAD+ (cyto) <=> NAD+ (pero), no gene assigned.
- C00068_Thiamin diphosphate [extracellular] -> C00068_Thiamin diphosphate [cytoplasmic]. 1.0 Thiamin diphosphate (extr) => 1.0 Thiamin diphosphate (cyto), no gene assigned.
- C00334_4-Aminobutanoate [mitochondria] <-> C00334_4-Aminobutanoate [cytoplasmic]. 4-aminobutanoate (Mito) <=> 4-aminobutanoate (Cyto), no gene assigned.
- C00637_Indole-3-acetaldehyde [mitochondria] <-> C00637_Indole-3-acetaldehyde [cytoplasmic]. Indole-3-acetaldehyde (Mito) <=> Indole-3-acetaldehyde (Cyto), no gene assigned.
- C01083_alpha,alpha-Trehalose [extracellular] -> C01083_alpha,alpha-Trehalose [cytoplasmic]. alpha,alpha-Trehalose (extr) => alpha,alpha-Trehalose (cyto), no gene assigned.
- C00119_5-Phospho-alpha-D-ribose 1-diphosphate [cytoplasmic] <-> C00119_5-Phospho-alpha-D-ribose 1-diphosphate [mitochondria]. PRPP (Cyto) <=> PRPP (Mito), no gene assigned.
- C00244_Nitrate [cytoplasmic] <-> C00244_Nitrate [extracellular]. 1.0 Nitrate (cyto) <=> 1.0 Nitrate (extr), no gene assigned.
- C00283_Hydrogen sulfide [cytoplasmic] <-> C00283_Hydrogen sulfide [extracellular]. 1.0 Hydrogen sulfide (cyto) <=> 1.0 Hydrogen sulfide (extr), no gene assigned.
- C05697_Selenate [cytoplasmic] <-> C05697_Selenate [extracellular]. 1.0 Selenate (cyto) <=> 1.0 Selenate (extr), no gene assigned.
- C00156_4-Hydroxybenzoate [mitochondria] <-> C00156_4-Hydroxybenzoate [cytoplasmic]. 4-Hydroxybenzoate (mito) <=> 4-Hydroxybenzoate (cyto), no gene assigned.
- C11924_Perillic acid [extracellular] -> C11924_Perillic acid [cytoplasmic]. 1.0 Perillic acid (extr) => 1.0 Perillic acid (cyto), no gene assigned.
- C00794_D-Sorbitol [extracellular] -> C00794_D-Sorbitol [cytoplasmic]. 1.0 D-Sorbitol (extr) => 1.0 D-Sorbitol (cyto), no gene assigned.
- C00247_L-Sorbose [cytoplasmic] -> C00247_L-Sorbose [extracellular]. 1.0 L-Sorbose (cyto) => 1.0 L-Sorbose (extr), no gene assigned.
- C00004_NADH [cytoplasmic] <-> C00004_NADH [peroxisome]. NADH (cyto) <=> NADH (pero), no gene assigned.
- C00181_D-Xylose [extracellular] -> C00181_D-Xylose [cytoplasmic]. 1.0 D-Xylose (extr) => 1.0 D-Xylose (cyto), no gene assigned.
- C00294_Inosine [extracellular] -> C00294_Inosine [cytoplasmic]. 1.0 Inosine (extr) => 1.0 Inosine (cyto), no gene assigned.
- C00623_sn-Glycerol 1-phosphate [mitochondria] <-> C00093_sn-Glycerol 3-phosphate [extracellular]. sn-Glycerol-3-phosphate transport mitochondrial, no gene assigned.
- C00159_D-Mannose [extracellular] -> C00159_D-Mannose [cytoplasmic]. 1.0 D-Mannose (extr) => 1.0 D-Mannose (cyto), no gene assigned.
- C00159_D-Mannose [extracellular] <-> C00159_D-Mannose [cytoplasmic]. 1.0 D-Mannose (extr) <=> 1.0 D-Mannose (cyto), no gene assigned.
- C00159_D-Mannose [cytoplasmic] -> C00159_D-Mannose [extracellular]. 1.0 D-Mannose (cyto) => 1.0 D-Mannose (extr), no gene assigned.
- C00080_H+ [extracellular] + C00159_D-Mannose [extracellular] -> C00080_H+ [cytoplasmic] + C00159_D-Mannose [cytoplasmic]. 1.0 D-Mannose (extr) + 1.0 H+ (extr) => 1.0 D-Mannose (cyto) + 1.0 H+ (cyto), no gene assigned.
- C03082_4-Phospho-L-aspartate [extracellular] -> C03082_4-Phospho-L-aspartate [cytoplasmic]. 1.0 4-Phospho-L-aspartate (extr) => 1.0 4-Phospho-L-aspartate (cyto), no gene assigned.
- C01288_N-Acetyl-D-glucosaminylphosphatidylinositol [extracellular] -> C01288_N-Acetyl-D-glucosaminylphosphatidylinositol [cytoplasmic]. 1.0 N-Acetyl-D-glucosaminylphosphatidylinositol (extr) => 1.0 N-Acetyl-D-glucosaminylphosphatidylinositol (cyto), no gene assigned.
- C01288_N-Acetyl-D-glucosaminylphosphatidylinositol [cytoplasmic] -> C01288_N-Acetyl-D-glucosaminylphosphatidylinositol [extracellular]. 1.0 N-Acetyl-D-glucosaminylphosphatidylinositol (cyto) => 1.0 N-Acetyl-D-glucosaminylphosphatidylinositol (extr), no gene assigned.
- C00327_L-Citrulline [extracellular] -> C00327_L-Citrulline [cytoplasmic]. 1.0 L-Citrulline (extr) => 1.0 L-Citrulline (cyto), no gene assigned.
- C00141_3-Methyl-2-oxobutanoic acid [cytoplasmic] <-> C00141_3-Methyl-2-oxobutanoic acid [mitochondria]. 3-methyl-2-oxobutunoic acid (Cyto) <=> 3-methyl-2-oxobutunoic acid (Mito), no gene assigned.
- C00141_3-Methyl-2-oxobutanoic acid [mitochondria] <-> C00141_3-Methyl-2-oxobutanoic acid [cytoplasmic]. 3-methyl-2-oxobutonoate (Mito) <=> 3-methyl-2-oxobutonoate (Cyto), no gene assigned.
- C00104_IDP [cytoplasmic] + C00081_ITP [extracellular] -> C00104_IDP [extracellular] + C00081_ITP [cytoplasmic]. 1.0 IDP (cyto) + 1.0 ITP (extr) => 1.0 IDP (extr) + 1.0 ITP (cyto), no gene assigned.
- C00035_GDP [extracellular] + C00081_ITP [cytoplasmic] -> C00081_ITP [extracellular] + C00035_GDP [cytoplasmic]. 1.0 GDP (extr) + 1.0 ITP (cyto) => 1.0 GDP (cyto) + 1.0 ITP (extr), no gene assigned.
- C00044_GTP [extracellular] + C00035_GDP [cytoplasmic] -> C00044_GTP [cytoplasmic] + C00035_GDP [extracellular]. 1.0 GDP (cyto) + 1.0 GTP (extr) => 1.0 GDP (extr) + 1.0 GTP (cyto), no gene assigned.
- C00104_IDP [cytoplasmic] + C00035_GDP [extracellular] -> C00104_IDP [extracellular] + C00035_GDP [cytoplasmic]. 1.0 GDP (extr) + 1.0 IDP (cyto) => 1.0 GDP (cyto) + 1.0 IDP (extr), no gene assigned.
- C00104_IDP [extracellular] + C00081_ITP [cytoplasmic] -> C00104_IDP [cytoplasmic] + C00081_ITP [extracellular]. 1.0 IDP (extr) + 1.0 ITP (cyto) => 1.0 IDP (cyto) + 1.0 ITP (extr), no gene assigned.
- C00104_IDP [cytoplasmic] + C00044_GTP [extracellular] -> C00104_IDP [extracellular] + C00044_GTP [cytoplasmic]. 1.0 IDP (cyto) + 1.0 GTP (extr) => 1.0 IDP (extr) + 1.0 GTP (cyto), no gene assigned.
- C00044_GTP [extracellular] + C00081_ITP [cytoplasmic] -> C00081_ITP [extracellular] + C00044_GTP [cytoplasmic]. 1.0 ITP (cyto) + 1.0 GTP (extr) => 1.0 GTP (cyto) + 1.0 ITP (extr), no gene assigned.
- C00221_beta-D-Glucose [extracellular] <-> C00221_beta-D-Glucose [cytoplasmic]. 1.0 beta-D-Glucose (extr) <=> 1.0 beta-D-Glucose (cyto), no gene assigned.
- C00221_beta-D-Glucose [cytoplasmic] -> C00221_beta-D-Glucose [extracellular]. 1.0 beta-D-Glucose (cyto) => 1.0 beta-D-Glucose (extr), no gene assigned.
- C00221_beta-D-Glucose [extracellular] -> C00221_beta-D-Glucose [cytoplasmic]. 1.0 beta-D-Glucose (extr) => 1.0 beta-D-Glucose (cyto), no gene assigned.
- C01573_Peptide diphthine [extracellular] -> C01573_Peptide diphthine [cytoplasmic]. 1.0 Peptide diphthine (extr) => 1.0 Peptide diphthine (cyto), no gene assigned.
- C00606_3-Sulfino-L-alanine [extracellular] -> C00606_3-Sulfino-L-alanine [cytoplasmic]. 1.0 3-Sulfino-L-alanine (extr) => 1.0 3-Sulfino-L-alanine (cyto), no gene assigned.
- C00124_D-Galactose [cytoplasmic] -> C00124_D-Galactose [extracellular]. 1.0 D-Galactose (cyto) => 1.0 D-Galactose (extr), no gene assigned.
- C00124_D-Galactose [extracellular] <-> C00124_D-Galactose [cytoplasmic]. 1.0 D-Galactose (extr) <=> 1.0 D-Galactose (cyto), no gene assigned.
- C00124_D-Galactose [extracellular] -> C00124_D-Galactose [cytoplasmic]. 1.0 D-Galactose (extr) => 1.0 D-Galactose (cyto), no gene assigned.
- C00080_H+ [extracellular] + C00124_D-Galactose [extracellular] -> C00080_H+ [cytoplasmic] + C00124_D-Galactose [cytoplasmic]. 1.0 D-Galactose (extr) + 1.0 H+ (extr) => 1.0 D-Galactose (cyto) + 1.0 H+ (cyto), no gene assigned.
- C00328_L-Kynurenine [extracellular] -> C00328_L-Kynurenine [cytoplasmic]. 1.0 L-Kynurenine (extr) => 1.0 L-Kynurenine (cyto), no gene assigned.
- C04637_1-Phosphatidyl-D-myo-inositol 4,5-bisphosphate [extracellular] -> C04637_1-Phosphatidyl-D-myo-inositol 4,5-bisphosphate [cytoplasmic]. 1.0 1-Phosphatidyl-D-myo-inositol 4,5-bisphosphate (extr) => 1.0 1-Phosphatidyl-D-myo-inositol 4,5-bisphosphate (cyto), no gene assigned.
- C04637_1-Phosphatidyl-D-myo-inositol 4,5-bisphosphate [cytoplasmic] -> C04637_1-Phosphatidyl-D-myo-inositol 4,5-bisphosphate [extracellular]. 1.0 1-Phosphatidyl-D-myo-inositol 4,5-bisphosphate (cyto) => 1.0 1-Phosphatidyl-D-myo-inositol 4,5-bisphosphate (extr), no gene assigned.
- C04248_6-(alpha-D-Glucosaminyl)-1-phosphatidyl-1D-myo-inositol [cytoplasmic] -> C04248_6-(alpha-D-Glucosaminyl)-1-phosphatidyl-1D-myo-inositol [extracellular]. 1.0 6-(alpha-D-Glucosaminyl)-1-phosphatidyl-1D-myo-inositol (cyto) => 1.0 6-(alpha-D-Glucosaminyl)-1-phosphatidyl-1D-myo-inositol (extr), no gene assigned.
- C04248_6-(alpha-D-Glucosaminyl)-1-phosphatidyl-1D-myo-inositol [extracellular] -> C04248_6-(alpha-D-Glucosaminyl)-1-phosphatidyl-1D-myo-inositol [cytoplasmic]. 1.0 6-(alpha-D-Glucosaminyl)-1-phosphatidyl-1D-myo-inositol (extr) => 1.0 6-(alpha-D-Glucosaminyl)-1-phosphatidyl-1D-myo-inositol (cyto), no gene assigned.
- C00152_L-Asparagine [extracellular] -> C00152_L-Asparagine [cytoplasmic]. 1.0 L-Asparagine (extr) => 1.0 L-Asparagine (cyto), no gene assigned.
- C00082_L-Tyrosine [extracellular] -> C00082_L-Tyrosine [cytoplasmic]. 1.0 L-Tyrosine (extr) => 1.0 L-Tyrosine (cyto), no gene assigned.
- C00133_D-Alanine [extracellular] -> C00133_D-Alanine [cytoplasmic]. 1.0 D-Alanine (extr) => 1.0 D-Alanine (cyto), no gene assigned.
- C02431_L-Rhamnofuranose [extracellular] -> C02431_L-Rhamnofuranose [cytoplasmic]. 1.0 L-Rhamnofuranose (extr) => 1.0 L-Rhamnofuranose (cyto), no gene assigned.
- C02431_L-Rhamnofuranose [extracellular] <-> C02431_L-Rhamnofuranose [cytoplasmic]. 1.0 L-Rhamnofuranose (extr) <=> 1.0 L-Rhamnofuranose (cyto), no gene assigned.
- C02431_L-Rhamnofuranose [cytoplasmic] -> C02431_L-Rhamnofuranose [extracellular]. 1.0 L-Rhamnofuranose (cyto) => 1.0 L-Rhamnofuranose (extr), no gene assigned.
- C00135_L-Histidine [extracellular] -> C00135_L-Histidine [cytoplasmic]. 1.0 L-Histidine (extr) => 1.0 L-Histidine (cyto), no gene assigned.
- C00438_N-Carbamoyl-L-aspartate [extracellular] -> C00438_N-Carbamoyl-L-aspartate [cytoplasmic]. 1.0 N-Carbamoyl-L-aspartate (extr) => 1.0 N-Carbamoyl-L-aspartate (cyto), no gene assigned.
- C00143_5,10-Methylenetetrahydrofolate [cytoplasmic] <-> C00143_5,10-Methylenetetrahydrofolate [mitochondria]. 5,10-Methylenetetrahydrofolate (cyto) <=> 5,10-Methylenetetrahydrofolate (mito), no gene assigned.
- C05938_L-4-Hydroxyglutamate semialdehyde [extracellular] -> C05938_L-4-Hydroxyglutamate semialdehyde [cytoplasmic]. 1.0 L-4-Hydroxyglutamate semialdehyde (extr) => 1.0 L-4-Hydroxyglutamate semialdehyde (cyto), no gene assigned.
- C11554_1-Phosphatidyl-1D-myo-inositol 3,4-bisphosphate [extracellular] -> C11554_1-Phosphatidyl-1D-myo-inositol 3,4-bisphosphate [cytoplasmic]. 1.0 1-Phosphatidyl-1D-myo-inositol 3,4-bisphosphate (extr) => 1.0 1-Phosphatidyl-1D-myo-inositol 3,4-bisphosphate (cyto), no gene assigned.
- C11554_1-Phosphatidyl-1D-myo-inositol 3,4-bisphosphate [cytoplasmic] -> C11554_1-Phosphatidyl-1D-myo-inositol 3,4-bisphosphate [extracellular]. 1.0 1-Phosphatidyl-1D-myo-inositol 3,4-bisphosphate (cyto) => 1.0 1-Phosphatidyl-1D-myo-inositol 3,4-bisphosphate (extr), no gene assigned.
- C05519_L-Allothreonine [extracellular] -> C05519_L-Allothreonine [cytoplasmic]. 1.0 L-Allothreonine (extr) => 1.0 L-Allothreonine (cyto), no gene assigned.
- C01277_1-Phosphatidyl-1D-myo-inositol 4-phosphate [cytoplasmic] -> C01277_1-Phosphatidyl-1D-myo-inositol 4-phosphate [extracellular]. 1.0 1-Phosphatidyl-1D-myo-inositol 4-phosphate (cyto) => 1.0 1-Phosphatidyl-1D-myo-inositol 4-phosphate (extr), no gene assigned.
- C01277_1-Phosphatidyl-1D-myo-inositol 4-phosphate [extracellular] -> C01277_1-Phosphatidyl-1D-myo-inositol 4-phosphate [cytoplasmic]. 1.0 1-Phosphatidyl-1D-myo-inositol 4-phosphate (extr) => 1.0 1-Phosphatidyl-1D-myo-inositol 4-phosphate (cyto), no gene assigned.
- C01102_O-Phospho-L-homoserine [extracellular] -> C01102_O-Phospho-L-homoserine [cytoplasmic]. 1.0 O-Phospho-L-homoserine (extr) => 1.0 O-Phospho-L-homoserine (cyto), no gene assigned.
- C01118_O-Succinyl-L-homoserine [extracellular] -> C01118_O-Succinyl-L-homoserine [cytoplasmic]. 1.0 O-Succinyl-L-homoserine (extr) => 1.0 O-Succinyl-L-homoserine (cyto), no gene assigned.
- C00441_L-Aspartate 4-semialdehyde [extracellular] -> C00441_L-Aspartate 4-semialdehyde [cytoplasmic]. 1.0 L-Aspartate 4-semialdehyde (extr) => 1.0 L-Aspartate 4-semialdehyde (cyto), no gene assigned.
- C00792_D-Arginine [extracellular] -> C00792_D-Arginine [cytoplasmic]. 1.0 D-Arginine (extr) => 1.0 D-Arginine (cyto), no gene assigned.
- C00217_D-Glutamate [extracellular] -> C00217_D-Glutamate [cytoplasmic]. 1.0 D-Glutamate (extr) => 1.0 D-Glutamate (cyto), no gene assigned.
- C01327_Hydrochloric acid [cytoplasmic] <-> C01327_Hydrochloric acid [extracellular]. 1.0 Hydrochloric acid (cyto) <=> 1.0 Hydrochloric acid (extr), no gene assigned.
- C01327_Hydrochloric acid [extracellular] -> C01327_Hydrochloric acid [cytoplasmic]. 1.0 Hydrochloric acid (extr) => 1.0 Hydrochloric acid (cyto), no gene assigned.
- C00300_Creatine [extracellular] -> C00300_Creatine [cytoplasmic]. 1.0 Creatine (extr) => 1.0 Creatine (cyto), no gene assigned.
- C00740_D-Serine [extracellular] -> C00740_D-Serine [cytoplasmic]. 1.0 D-Serine (extr) => 1.0 D-Serine (cyto), no gene assigned.
- C03793_N6,N6,N6-Trimethyl-L-lysine [extracellular] -> C03793_N6,N6,N6-Trimethyl-L-lysine [cytoplasmic]. 1.0 N6,N6,N6-Trimethyl-L-lysine (extr) => 1.0 N6,N6,N6-Trimethyl-L-lysine (cyto), no gene assigned.
- C00437_N-Acetylornithine [extracellular] -> C00437_N-Acetylornithine [cytoplasmic]. 1.0 N-Acetylornithine (extr) => 1.0 N-Acetylornithine (cyto), no gene assigned.
- C05684_Selenite [extracellular] -> C05684_Selenite [cytoplasmic]. 1.0 Selenite (extr) => 1.0 Selenite (cyto), no gene assigned.
- C05684_Selenite [cytoplasmic] <-> C05684_Selenite [extracellular]. 1.0 Selenite (cyto) <=> 1.0 Selenite (extr), no gene assigned.
- C05684_Selenite [extracellular] + C00080_H+ [extracellular] -> C00080_H+ [cytoplasmic] + C05684_Selenite [cytoplasmic]. 1.0 Selenite (extr) + 1.0 H+ (extr) => 1.0 H+ (cyto) + 1.0 Selenite (cyto), no gene assigned.
- C05688_L-Selenocysteine [extracellular] -> C05688_L-Selenocysteine [cytoplasmic]. 1.0 L-Selenocysteine (extr) => 1.0 L-Selenocysteine (cyto), no gene assigned.
- C04549_1-Phosphatidyl-1D-myo-inositol 3-phosphate [cytoplasmic] -> C04549_1-Phosphatidyl-1D-myo-inositol 3-phosphate [extracellular]. 1.0 1-Phosphatidyl-1D-myo-inositol 3-phosphate (cyto) => 1.0 1-Phosphatidyl-1D-myo-inositol 3-phosphate (extr), no gene assigned.
- C04549_1-Phosphatidyl-1D-myo-inositol 3-phosphate [extracellular] -> C04549_1-Phosphatidyl-1D-myo-inositol 3-phosphate [cytoplasmic]. 1.0 1-Phosphatidyl-1D-myo-inositol 3-phosphate (extr) => 1.0 1-Phosphatidyl-1D-myo-inositol 3-phosphate (cyto), no gene assigned.
- C00956_L-2-Aminoadipate [extracellular] -> C00956_L-2-Aminoadipate [cytoplasmic]. 1.0 L-2-Aminoadipate (extr) => 1.0 L-2-Aminoadipate (cyto), no gene assigned.
- C05981_Phosphatidylinositol-3,4,5-trisphosphate [cytoplasmic] -> C05981_Phosphatidylinositol-3,4,5-trisphosphate [extracellular]. 1.0 Phosphatidylinositol-3,4,5-trisphosphate (cyto) => 1.0 Phosphatidylinositol-3,4,5-trisphosphate (extr), no gene assigned.
- C05981_Phosphatidylinositol-3,4,5-trisphosphate [extracellular] -> C05981_Phosphatidylinositol-3,4,5-trisphosphate [cytoplasmic]. 1.0 Phosphatidylinositol-3,4,5-trisphosphate (extr) => 1.0 Phosphatidylinositol-3,4,5-trisphosphate (cyto), no gene assigned.
- C00355_3,4-Dihydroxy-L-phenylalanine [extracellular] -> C00355_3,4-Dihydroxy-L-phenylalanine [cytoplasmic]. 1.0 3,4-Dihydroxy-L-phenylalanine (extr) => 1.0 3,4-Dihydroxy-L-phenylalanine (cyto), no gene assigned.
- C00515_D-Ornithine [extracellular] -> C00515_D-Ornithine [cytoplasmic]. 1.0 D-Ornithine (extr) => 1.0 D-Ornithine (cyto), no gene assigned.
- C00525_D-Tryptophan [extracellular] -> C00525_D-Tryptophan [cytoplasmic]. 1.0 D-Tryptophan (extr) => 1.0 D-Tryptophan (cyto), no gene assigned.
- C00542_Cystathionine [extracellular] -> C00542_Cystathionine [cytoplasmic]. 1.0 Cystathionine (extr) => 1.0 Cystathionine (cyto), no gene assigned.
- C03440_cis-4-Hydroxy-D-proline [extracellular] -> C03440_cis-4-Hydroxy-D-proline [cytoplasmic]. 1.0 cis-4-Hydroxy-D-proline (extr) => 1.0 cis-4-Hydroxy-D-proline (cyto), no gene assigned.
- C01563_Carbamate [extracellular] -> C01563_Carbamate [cytoplasmic]. 1.0 Carbamate (extr) => 1.0 Carbamate (cyto), no gene assigned.
- C00763_D-Proline [extracellular] -> C00763_D-Proline [cytoplasmic]. 1.0 D-Proline (extr) => 1.0 D-Proline (cyto), no gene assigned.
- C00155_L-Homocysteine [extracellular] -> C00155_L-Homocysteine [cytoplasmic]. 1.0 L-Homocysteine (extr) => 1.0 L-Homocysteine (cyto), no gene assigned.
- C00491_L-Cystine [extracellular] -> C00491_L-Cystine [cytoplasmic]. 1.0 L-Cystine (extr) => 1.0 L-Cystine (cyto), no gene assigned.
- C00499_Allantoate [extracellular] -> C00499_Allantoate [cytoplasmic]. 1.0 Allantoate (extr) => 1.0 Allantoate (cyto), no gene assigned.
- C02872_Peptide diphthamide [extracellular] -> C02872_Peptide diphthamide [cytoplasmic]. 1.0 Peptide diphthamide (extr) => 1.0 Peptide diphthamide (cyto), no gene assigned.
- C00123_L-Leucine [extracellular] -> C00123_L-Leucine [cytoplasmic]. 1.0 L-Leucine (extr) => 1.0 L-Leucine (cyto), no gene assigned.
- C07086_Phenylacetic acid [extracellular] -> C07086_Phenylacetic acid [cytoplasmic]. 1.0 Phenylacetic acid (extr) => 1.0 Phenylacetic acid (cyto), no gene assigned.
- C01194_1-Phosphatidyl-D-myo-inositol [cytoplasmic] -> C01194_1-Phosphatidyl-D-myo-inositol [extracellular]. 1.0 1-Phosphatidyl-D-myo-inositol (cyto) => 1.0 1-Phosphatidyl-D-myo-inositol (extr), no gene assigned.
- C01194_1-Phosphatidyl-D-myo-inositol [extracellular] -> C01194_1-Phosphatidyl-D-myo-inositol [cytoplasmic]. 1.0 1-Phosphatidyl-D-myo-inositol (extr) => 1.0 1-Phosphatidyl-D-myo-inositol (cyto), no gene assigned.
- C00407_L-Isoleucine [extracellular] -> C00407_L-Isoleucine [cytoplasmic]. 1.0 L-Isoleucine (extr) => 1.0 L-Isoleucine (cyto), no gene assigned.
- C11556_1-Phosphatidyl-1D-myo-inositol 3,5-bisphosphate [cytoplasmic] -> C11556_1-Phosphatidyl-1D-myo-inositol 3,5-bisphosphate [extracellular]. 1.0 1-Phosphatidyl-1D-myo-inositol 3,5-bisphosphate (cyto) => 1.0 1-Phosphatidyl-1D-myo-inositol 3,5-bisphosphate (extr), no gene assigned.
- C11556_1-Phosphatidyl-1D-myo-inositol 3,5-bisphosphate [extracellular] -> C11556_1-Phosphatidyl-1D-myo-inositol 3,5-bisphosphate [cytoplasmic]. 1.0 1-Phosphatidyl-1D-myo-inositol 3,5-bisphosphate (extr) => 1.0 1-Phosphatidyl-1D-myo-inositol 3,5-bisphosphate (cyto), no gene assigned.
- C00097_L-Cysteine [extracellular] -> C00097_L-Cysteine [cytoplasmic]. 1.0 L-Cysteine (extr) => 1.0 L-Cysteine (cyto), no gene assigned.
- C01165_L-Glutamate 5-semialdehyde [extracellular] -> C01165_L-Glutamate 5-semialdehyde [cytoplasmic]. 1.0 L-Glutamate 5-semialdehyde (extr) => 1.0 L-Glutamate 5-semialdehyde (cyto), no gene assigned.
- C11557_1-Phosphatidyl-1D-myo-inositol 5-phosphate [extracellular] -> C11557_1-Phosphatidyl-1D-myo-inositol 5-phosphate [cytoplasmic]. 1.0 1-Phosphatidyl-1D-myo-inositol 5-phosphate (extr) => 1.0 1-Phosphatidyl-1D-myo-inositol 5-phosphate (cyto), no gene assigned.
- C11557_1-Phosphatidyl-1D-myo-inositol 5-phosphate [cytoplasmic] -> C11557_1-Phosphatidyl-1D-myo-inositol 5-phosphate [extracellular]. 1.0 1-Phosphatidyl-1D-myo-inositol 5-phosphate (cyto) => 1.0 1-Phosphatidyl-1D-myo-inositol 5-phosphate (extr), no gene assigned.
- C02356_(S)-2-Aminobutanoate [extracellular] -> C02356_(S)-2-Aminobutanoate [cytoplasmic]. 1.0 (S)-2-Aminobutanoate (extr) => 1.0 (S)-2-Aminobutanoate (cyto), no gene assigned.
- C00148_L-Proline [extracellular] -> C00148_L-Proline [cytoplasmic]. 1.0 L-Proline (extr) => 1.0 L-Proline (cyto), no gene assigned.
- C00515_D-Ornithine [extracellular] + C00080_H+ [extracellular] -> C00515_D-Ornithine [cytoplasmic] + C00080_H+ [cytoplasmic]. 1.0 D-Ornithine (extr) + 1.0 H+ (extr) => 1.0 D-Ornithine (cyto) + 1.0 H+ (cyto), no gene assigned.
- C00080_H+ [extracellular] + C00234_10-Formyltetrahydrofolate [extracellular] -> C00080_H+ [cytoplasmic] + C00234_10-Formyltetrahydrofolate [cytoplasmic]. 1.0 10-Formyltetrahydrofolate (extr) + 1.0 H+ (extr) => 1.0 H+ (cyto) + 1.0 10-Formyltetrahydrofolate (cyto), no gene assigned.
- C01102_O-Phospho-L-homoserine [extracellular] + C00080_H+ [extracellular] -> C01102_O-Phospho-L-homoserine [cytoplasmic] + C00080_H+ [cytoplasmic]. 1.0 O-Phospho-L-homoserine (extr) + 1.0 H+ (extr) => 1.0 H+ (cyto) + 1.0 O-Phospho-L-homoserine (cyto), no gene assigned.
- C00080_H+ [extracellular] + C00018_Pyridoxal phosphate [extracellular] -> C00080_H+ [cytoplasmic] + C00018_Pyridoxal phosphate [cytoplasmic]. 1.0 Pyridoxal phosphate (extr) + 1.0 H+ (extr) => 1.0 H+ (cyto) + 1.0 Pyridoxal phosphate (cyto), no gene assigned.
- C01259_(3S)-3-Hydroxy-N6,N6,N6-trimethyl-L-lysine [extracellular] -> C01259_(3S)-3-Hydroxy-N6,N6,N6-trimethyl-L-lysine [cytoplasmic]. 1.0 (3S)-3-Hydroxy-N6,N6,N6-trimethyl-L-lysine (extr) => 1.0 (3S)-3-Hydroxy-N6,N6,N6-trimethyl-L-lysine (cyto), no gene assigned.
- C16138_L-Pyrrolysine [extracellular] -> C16138_L-Pyrrolysine [cytoplasmic]. 1.0 L-Pyrrolysine (extr) => 1.0 L-Pyrrolysine (cyto), no gene assigned.
- C02749_S-Alkyl-L-cysteine [extracellular] -> C02749_S-Alkyl-L-cysteine [cytoplasmic]. 1.0 S-Alkyl-L-cysteine (extr) => 1.0 S-Alkyl-L-cysteine (cyto), no gene assigned.
- C00080_H+ [extracellular] + C00296_Quinate [extracellular] -> C00080_H+ [cytoplasmic] + C00296_Quinate [cytoplasmic]. 1.0 Quinate (extr) + 1.0 H+ (extr) => 1.0 Quinate (cyto) + 1.0 H+ (cyto), no gene assigned.
- C00153_Nicotinamide [extracellular] + C00080_H+ [extracellular] -> C00080_H+ [cytoplasmic] + C00153_Nicotinamide [cytoplasmic]. 1.0 Nicotinamide (extr) + 1.0 H+ (extr) => 1.0 Nicotinamide (cyto) + 1.0 H+ (cyto), no gene assigned.
- C00956_L-2-Aminoadipate [extracellular] + C00080_H+ [extracellular] -> C00956_L-2-Aminoadipate [cytoplasmic] + C00080_H+ [cytoplasmic]. 1.0 L-2-Aminoadipate (extr) + 1.0 H+ (extr) => 1.0 L-2-Aminoadipate (cyto) + 1.0 H+ (cyto), no gene assigned.
- C00499_Allantoate [extracellular] + C00080_H+ [extracellular] -> C00499_Allantoate [cytoplasmic] + C00080_H+ [cytoplasmic]. 1.0 Allantoate (extr) + 1.0 H+ (extr) => 1.0 Allantoate (cyto) + 1.0 H+ (cyto), no gene assigned.
- C00080_H+ [extracellular] + C00740_D-Serine [extracellular] -> C00080_H+ [cytoplasmic] + C00740_D-Serine [cytoplasmic]. 1.0 D-Serine (extr) + 1.0 H+ (extr) => 1.0 H+ (cyto) + 1.0 D-Serine (cyto), no gene assigned.
- C00080_H+ [extracellular] + C03793_N6,N6,N6-Trimethyl-L-lysine [extracellular] -> C00080_H+ [cytoplasmic] + C03793_N6,N6,N6-Trimethyl-L-lysine [cytoplasmic]. 1.0 N6,N6,N6-Trimethyl-L-lysine (extr) + 1.0 H+ (extr) => 1.0 H+ (cyto) + 1.0 N6,N6,N6-Trimethyl-L-lysine (cyto), no gene assigned.
- C01042_N-Acetyl-L-aspartate [extracellular] -> C01042_N-Acetyl-L-aspartate [cytoplasmic]. 1.0 N-Acetyl-L-aspartate (extr) => 1.0 N-Acetyl-L-aspartate (cyto), no gene assigned.
- C00819_D-Glutamine [extracellular] -> C00819_D-Glutamine [cytoplasmic]. 1.0 D-Glutamine (extr) => 1.0 D-Glutamine (cyto), no gene assigned.
- C00763_D-Proline [extracellular] + C00080_H+ [extracellular] -> C00763_D-Proline [cytoplasmic] + C00080_H+ [cytoplasmic]. 1.0 D-Proline (extr) + 1.0 H+ (extr) => 1.0 H+ (cyto) + 1.0 D-Proline (cyto), no gene assigned.
- C00080_H+ [extracellular] + C20190_P1,P6-Bis(5'-adenosyl)hexaphosphate [extracellular] -> C00080_H+ [cytoplasmic] + C20190_P1,P6-Bis(5'-adenosyl)hexaphosphate [cytoplasmic]. 1.0 P1,P6-Bis(5'-adenosyl)hexaphosphate (extr) + 1.0 H+ (extr) => 1.0 P1,P6-Bis(5'-adenosyl)hexaphosphate (cyto) + 1.0 H+ (cyto), no gene assigned.
- C00242_Guanine [extracellular] + C00080_H+ [extracellular] -> C00242_Guanine [cytoplasmic] + C00080_H+ [cytoplasmic]. 1.0 Guanine (extr) + 1.0 H+ (extr) => 1.0 Guanine (cyto) + 1.0 H+ (cyto), no gene assigned.